One subsystem of SRR9220588.asm1 (Gibbons-Lab/2021_microbiome_course_data), a genome-scale metabolic model of an organism or community that the file does not name: 73 reactions and 3 genes.
The model file names no subsystems; reactions are grouped by the subsystem or pathway that their identifiers have in BiGG, VMH, KEGG or MetaCyc, so a group may be only a fragment of its pathway.

- (R)-3-Hydroxyoctanoyl-[acyl-carrier protein] + CoA <=> Acyl carrier protein + (R)-Hydroxyoctanoyl-CoA in the cytosol. 3 Hydroxyacyl ACPCoA Transacylase, no gene assigned.
- (R)-Hydroxyoctanoyl-CoA + H2O => 3 hydroxyoctanoic acid + CoA + H+ in the cytosol. R hydroxy acyl CoA thioesterase  C80, encoded by k141_217_9.
- 3 hydroxyoctanoic acid + ATP + CoA => (R)-Hydroxyoctanoyl-CoA + AMP + Diphosphate in the cytosol. R 3 Hydroxyacid Acyl CoA Synthetase  C80, encoded by k141_52_112.
- 3-Oxooctanoyl-CoA + H+ + NADPH <=> (R)-Hydroxyoctanoyl-CoA + NADP+ in the cytosol. 3R  3 Hydroxyacyl CoANADP oxidoreductase (EC 1.1.1.36), encoded by k141_197_51.
- ATP + (R)-3-Hydroxybutanoate + CoA => (R)-3-Hydroxybutyryl-CoA + AMP + Diphosphate in the cytosol. R 3 Hydroxyacid Acyl CoA Synthetase  C40, encoded by k141_52_112.
- 3 Hydroxy 4 acetylthiobutanyl CoA + H2O => 3 Hydroxy 4 acetylthiobutanoic acid + CoA + H+ in the cytosol. 3 Hydroxy 4 Acetylthiobutanoyl CoA Hydrolase, encoded by k141_217_9.
- 3-Oxodecanoyl-CoA + H+ + NADPH <=> (R)-Hydroxydecanoyl-CoA + NADP+ in the cytosol. 3R  3 Hydroxyacyl CoANADP oxidoreductase (EC 1.1.1.36), encoded by k141_197_51.
- (R)-Hydroxydecanoyl-CoA + H2O => 3 hydroxydecanoic acid + CoA + H+ in the cytosol. R hydroxy acyl CoA thioesterase  C100, encoded by k141_217_9.
- 3 hydroxydecanoic acid + ATP + CoA => (R)-Hydroxydecanoyl-CoA + AMP + Diphosphate in the cytosol. R 3 Hydroxyacid Acyl CoA Synthetase  C100, encoded by k141_52_112.
- 3 oxo 4Z decenoyl CoA + H+ + NADPH <=> 3 Hydroxy 4Z decenoyl CoA + NADP+ in the cytosol. 3R  3 Hydroxyacyl CoANADP oxidoreductase, encoded by k141_197_51.
- 3 Hydroxy 4Z decenoyl CoA <=> 2 trans 4 cis decadienoyl CoA + H2O in the cytosol. 3 hydroxyacyl Coa dehydratase   R  3 hydroxy  4Z  decenyl CoA, no gene assigned.
- 3 Hydroxy 4Z decenoyl CoA + H2O => 3 Hydroxy 4Z decenic acid + CoA + H+ in the cytosol. R hydroxy phenyl acyl CoA thioesterase  C101, encoded by k141_217_9.
- 3 Hydroxy 4Z decenic acid + ATP + CoA => 3 Hydroxy 4Z decenoyl CoA + AMP + Diphosphate in the cytosol. R 3 Hydroxyacid Acyl CoA Synthetase  C101, encoded by k141_52_112.
- 3-Oxododecanoyl-CoA + H+ + NADPH <=> (R)-3-Hydroxydodecanoyl-CoA + NADP+ in the cytosol. R  Hydroxyacyl CoANADP oxidoreductase, encoded by k141_197_51.
- (R)-3-Hydroxydodecanoyl-CoA + H2O => 3 Hydroxydodecanoic acid + CoA + H+ in the cytosol. R hydroxy acyl CoA thioesterase  C120, encoded by k141_217_9.
- 3 Hydroxydodecanoic acid + ATP + CoA => (R)-3-Hydroxydodecanoyl-CoA + AMP + Diphosphate in the cytosol. R 3 Hydroxyacid Acyl CoA Synthetase  C120, encoded by k141_52_112.
- 3 oxo 5Z dodedecenyl CoA + H+ + NADPH <=> (R)-Hydroxydodecanoyl-5-en-CoA + NADP+ in the cytosol. R  Hydroxyacyl CoANADP oxidoreductase, encoded by k141_197_51.
- (R)-Hydroxydodecanoyl-5-en-CoA + H2O => 3 Hydroxydodecanoic 5 en acid + CoA + H+ in the cytosol. R hydroxy acyl CoA thioesterase  C121, encoded by k141_217_9.
- 3 Hydroxydodecanoic 5 en acid + ATP + CoA => (R)-Hydroxydodecanoyl-5-en-CoA + AMP + Diphosphate in the cytosol. R 3 Hydroxyacid Acyl CoA Synthetase  C121, encoded by k141_52_112.
- 3 oxo 6Z dodedecenyl CoA + H+ + NADPH <=> 3 hydroxy 6Z dodedecenyl CoA + NADP+ in the cytosol. R  Hydroxyacyl CoANADP oxidoreductase, encoded by k141_197_51.
- 3 hydroxy 6Z dodedecenyl CoA + H2O => 3 Hydroxydodecanoic 6 en acid + CoA + H+ in the cytosol. R hydroxy acyl CoA thioesterase  C121d6, encoded by k141_217_9.
- 3 Hydroxydodecanoic 6 en acid + ATP + CoA => 3 hydroxy 6Z dodedecenyl CoA + AMP + Diphosphate in the cytosol. R 3 Hydroxyacid Acyl CoA Synthetase  C121d6, encoded by k141_52_112.
- 3-Oxotetradecanoyl-CoA + H+ + NADPH <=> (R)-3-hydroxytetradecanoyl-coa + NADP+ in the cytosol. 3R  3 Hydroxyacyl CoANADP oxidoreductase (EC 1.1.1.36), encoded by k141_197_51.
- (R)-3-hydroxytetradecanoyl-coa + H2O => 3 Hydroxytetradecanoic acid + CoA + H+ in the cytosol. R hydroxy acyl CoA thioesterase  C140, encoded by k141_217_9.
- 3 Hydroxytetradecanoic acid + ATP + CoA => (R)-3-hydroxytetradecanoyl-coa + AMP + Diphosphate in the cytosol. R 3 Hydroxyacid Acyl CoA Synthetase  C140, encoded by k141_52_112.
- 3 oxo 5Z tetradecenyl CoA + H+ + NADPH <=> 3 hydroxy 5Z tetradecenyl CoA + NADP+ in the cytosol. R  Hydroxyacyl CoANADP oxidoreductase, encoded by k141_197_51.
- 3 hydroxy 5Z tetradecenyl CoA + H2O => 3 hydroxy 5Z tetradecenic acid + CoA + H+ in the cytosol. R hydroxy acyl CoA thioesterase  C141, encoded by k141_217_9.
- 3 hydroxy 5Z tetradecenic acid + ATP + CoA => 3 hydroxy 5Z tetradecenyl CoA + AMP + Diphosphate in the cytosol. R 3 Hydroxyacid Acyl CoA Synthetase  C141, encoded by k141_52_112.
- 3 oxo 7Z tetradecenyl CoA + H+ + NADPH <=> (R)-3-hydroxy-cis-myristol-7-eoyl-CoA + NADP+ in the cytosol. R  Hydroxyacyl CoANADP oxidoreductase, encoded by k141_197_51.
- (R)-3-hydroxy-cis-myristol-7-eoyl-CoA + H2O => 3 hydroxy cis myristol 7 en + CoA + H+ in the cytosol. R hydroxy acyl CoA thioesterase  C141, encoded by k141_217_9.
- 3 hydroxy cis myristol 7 en + ATP + CoA => (R)-3-hydroxy-cis-myristol-7-eoyl-CoA + AMP + Diphosphate in the cytosol. R 3 Hydroxyacid Acyl CoA Synthetase  C141, encoded by k141_52_112.
- 3 oxo 5Z 8Z tetradec dienyl CoA + H+ + NADPH <=> 3 hydroxy 5Z 8Z tetradecedienyl CoA + NADP+ in the cytosol. R  Hydroxyacyl CoANADP oxidoreductase, encoded by k141_197_51.
- 3 hydroxy 5Z 8Z tetradecedienyl CoA + H2O => 3 hydroxy 5Z 8Z tetradecedienic acid + CoA + H+ in the cytosol. R hydroxy acyl CoA thioesterase  C142, encoded by k141_217_9.
- 3 hydroxy 5Z 8Z tetradecedienic acid + ATP + CoA => 3 hydroxy 5Z 8Z tetradecedienyl CoA + AMP + Diphosphate in the cytosol. R 3 Hydroxyacid Acyl CoA Synthetase  C142, encoded by k141_52_112.
- 3-Oxohexanoyl-CoA + H+ + NADPH <=> (R)-Hydroxyhexanoyl-CoA + NADP+ in the cytosol. 3R  3 Hydroxyacyl CoANADP oxidoreductase (EC 1.1.1.36), encoded by k141_197_51.
- (R)-Hydroxyhexanoyl-CoA + H2O => 3 hydroxyhexanoic acid + CoA + H+ in the cytosol. R hydroxy acyl CoA thioesterase  C60, encoded by k141_217_9.
- 3 hydroxyhexanoic acid + ATP + CoA => (R)-Hydroxyhexanoyl-CoA + AMP + Diphosphate in the cytosol. R 3 Hydroxyacid Acyl CoA Synthetase  C60, encoded by k141_52_112.
- 3 oxoheptanoyl CoA + H+ + NADPH <=> 3 Hydroxyheptanoyl CoA + NADP+ in the cytosol. 3R  3 Hydroxyacyl CoANADP oxidoreductase, encoded by k141_197_51.
- 3 Hydroxyheptanoyl CoA + H2O => 3 hydroxyheptanoic acid + CoA + H+ in the cytosol. R hydroxy acyl CoA thioesterase  C70, encoded by k141_217_9.
- 3 hydroxyheptanoic acid + ATP + CoA => 3 Hydroxyheptanoyl CoA + AMP + Diphosphate in the cytosol. R 3 Hydroxyacid Acyl CoA Synthetase  C70, encoded by k141_52_112.
- 3 Oxononanoyl CoA + H+ + NADPH <=> 3 Hydroxynonanoyl CoA + NADP+ in the cytosol. 3R  3 Hydroxyacyl CoANADP oxidoreductase, encoded by k141_197_51.
- 3 Hydroxynonanoyl CoA + H2O => 3 hydroxynonanoic acid + CoA + H+ in the cytosol. R hydroxy acyl CoA thioesterase  C90, encoded by k141_217_9.
- 3 hydroxynonanoic acid + ATP + CoA => 3 Hydroxynonanoyl CoA + AMP + Diphosphate in the cytosol. R 3 Hydroxyacid Acyl CoA Synthetase  C90, encoded by k141_52_112.
- 3 Oxophenyldecanoyl CoA + H+ + NADPH <=> 3 Hydroxyphenyldecanoyl CoA + NADP+ in the cytosol. R  Hydroxyacyl CoANADP oxidoreductase, encoded by k141_197_51.
- 3 Hydroxyphenyldecanoyl CoA + H2O => 3 Hydroxy 10 phenyldecanoic acid + CoA + H+ in the cytosol. R hydroxy phenyl acyl CoA thioesterase  Phenyl C100, encoded by k141_217_9.
- 3 Hydroxy 10 phenyldecanoic acid + ATP + CoA => 3 Hydroxyphenyldecanoyl CoA + AMP + Diphosphate in the cytosol. R 3 Hydroxyacid Acyl CoA Synthetase  Phenyl C100, encoded by k141_52_112.
- 3 Oxophenylbutanoyl CoA + H+ + NADPH <=> 3 Hydroxyphenylbutanoyl CoA + NADP+ in the cytosol. R  Hydroxyacyl CoANADP oxidoreductase, encoded by k141_197_51.
- 3 Hydroxyphenylbutanoyl CoA + H2O => 3 Hydroxyphenylbutanoic acid + CoA + H+ in the cytosol. R hydroxy phenyl acyl CoA thioesterase  Phenyl C40, encoded by k141_217_9.
- 3 Hydroxyphenylbutanoic acid + ATP + CoA => 3 Hydroxyphenylbutanoyl CoA + AMP + Diphosphate in the cytosol. R 3 Hydroxyacid Acyl CoA Synthetase  Phenyl C40, encoded by k141_52_112.
- 3 Oxophenylpentanoyl CoA + H+ + NADPH <=> 3 Hydroxyphenylpentanoyl CoA + NADP+ in the cytosol. R  Hydroxyacyl CoANADP oxidoreductase, encoded by k141_197_51.
- 3 Hydroxyphenylpentanoyl CoA + H2O => 3 Hydroxy 5 phenylpentanoic acic + CoA + H+ in the cytosol. R hydroxy phenyl acyl CoA thioesterase  Phenyl C50, encoded by k141_217_9.
- 3 Hydroxy 5 phenylpentanoic acic + ATP + CoA => 3 Hydroxyphenylpentanoyl CoA + AMP + Diphosphate in the cytosol. R 3 Hydroxyacid Acyl CoA Synthetase  Phenyl C50, encoded by k141_52_112.
- 3 Oxophenylhexanoyl CoA + H+ + NADPH <=> 3 Hydroxyphenylhexanoyl CoA + NADP+ in the cytosol. R  Hydroxyacyl CoANADP oxidoreductase, encoded by k141_197_51.
- 3 Hydroxyphenylhexanoyl CoA + H2O => 3 Hydroxy 6 phenylhexanoic acid + CoA + H+ in the cytosol. R hydroxy phenyl acyl CoA thioesterase  Phenyl C60, encoded by k141_217_9.
- 3 Hydroxy 6 phenylhexanoic acid + ATP + CoA => 3 Hydroxyphenylhexanoyl CoA + AMP + Diphosphate in the cytosol. R 3 Hydroxyacid Acyl CoA Synthetase  Phenyl C60, encoded by k141_52_112.
- 3 Oxophenylheptanoyl CoA + H+ + NADPH <=> 3 Hydroxyphenylheptanoyl CoA + NADP+ in the cytosol. R  Hydroxyacyl CoANADP oxidoreductase, encoded by k141_197_51.
- 3 Hydroxyphenylheptanoyl CoA + H2O => 3 Hydroxy 7 phenylheptanoic acid + CoA + H+ in the cytosol. R hydroxy phenyl acyl CoA thioesterase  Phenyl C70, encoded by k141_217_9.
- 3 Hydroxy 7 phenylheptanoic acid + ATP + CoA => 3 Hydroxyphenylheptanoyl CoA + AMP + Diphosphate in the cytosol. R 3 Hydroxyacid Acyl CoA Synthetase  Phenyl C70, encoded by k141_52_112.
- 3 Oxophenyloctanoyl CoA + H+ + NADPH <=> 3 Hydroxyphenyloctanoyl CoA + NADP+ in the cytosol. R  Hydroxyacyl CoANADP oxidoreductase, encoded by k141_197_51.
- 3 Hydroxyphenyloctanoyl CoA + H2O => 3 Hydroxy 8 phenyloctanoic acid + CoA + H+ in the cytosol. R hydroxy phenyl acyl CoA thioesterase  Phenyl C80, encoded by k141_217_9.
- 3 Hydroxy 8 phenyloctanoic acid + ATP + CoA => 3 Hydroxyphenyloctanoyl CoA + AMP + Diphosphate in the cytosol. R 3 Hydroxyacid Acyl CoA Synthetase  Phenyl C80, encoded by k141_52_112.
- 3 Oxophenylnonanoyl CoA + H+ + NADPH <=> 3 Hydroxyphenylnonanoyl CoA + NADP+ in the cytosol. R  Hydroxyacyl CoANADP oxidoreductase, encoded by k141_197_51.
- 3 Hydroxyphenylnonanoyl CoA + H2O => 3 Hydroxy 9 phenylnonanoic acid + CoA + H+ in the cytosol. R hydroxy phenyl acyl CoA thioesterase  Phenyl C90, encoded by k141_217_9.
- 3 Hydroxy 9 phenylnonanoic acid + ATP + CoA => 3 Hydroxyphenylnonanoyl CoA + AMP + Diphosphate in the cytosol. R 3 Hydroxyacid Acyl CoA Synthetase  Phenyl C90, encoded by k141_52_112.
- 3 Oxo 6 acetylthiohexanoyl CoA + H+ + NADPH <=> 3 Hydroxy 6 acetylthiohexanoyl CoA + NADP+ in the cytosol. R  Hydroxyacyl CoANADP oxidoreductase, encoded by k141_197_51.
- 3 Hydroxy 6 acetylthiohexanoyl CoA + H2O => 3 Hydroxy 6acetylthiohexanoic acid + CoA + H+ in the cytosol. R hydroxy acetylthio acyl CoA thioesterase  Acetylthio C60, encoded by k141_217_9.
- 3 Hydroxy 6acetylthiohexanoic acid + ATP + CoA => 3 Hydroxy 6 acetylthiohexanoyl CoA + AMP + Diphosphate in the cytosol. R 3 Hydroxyacid Acyl CoA Synthetase  Acetylthio C60, encoded by k141_52_112.
- 3 Hydroxyhexadecanoic acid + ATP + CoA => 3 Hydroxyhexadecanoyl CoA + AMP + Diphosphate in the cytosol. R 3 Hydroxyacid Acyl CoA Synthetase  C160, encoded by k141_52_112.
- 3 Hydroxyhexadecanoyl CoA + H2O => 3 Hydroxyhexadecanoic acid + CoA + H+ in the cytosol. R hydroxy acyl CoA thioesterase  C160, encoded by k141_217_9.
- 3 Hydroxypentanoic acid + ATP + CoA => 3 Hydroxpypentoyl CoA + AMP + Diphosphate in the cytosol. R 3 Hydroxyacid Acyl CoA Synthetase  C50, encoded by k141_52_112.
- 3 Hydroxpypentoyl CoA + H2O => 3 Hydroxypentanoic acid + CoA + H+ in the cytosol. R hydroxy acyl CoA thioesterase  C50, encoded by k141_217_9.
- 3 Hydroxy 4 acetylthiobutanoic acid + ATP + CoA => 3 Hydroxy 4 acetylthiobutanyl CoA + AMP + Diphosphate in the cytosol. R 3 Hydroxyacid Acyl CoA Synthetase  Acetylthio C40, encoded by k141_52_112.
- 3 Hydroxy 4 acetylthiobutanyl CoA + H2O => 3 Hydroxy 4 acetylthiobutanoic acid + CoA + H+ in the cytosol. R hydroxy acetylthio acyl CoA thioesterase  Acetylthio C40, encoded by k141_217_9.

Genes: k141_52_112, k141_217_9, k141_197_51

Subsystem: PHAs Metabolism